AGORA2 Enterococcus faecalis B3196: Cholesterol metabolism
Organism: Enterococcus faecalis B3196
4 reactions and 5 genes.

reaction | equation | compartment | EC | gene rule | PMID
DMATT: Dimethylallyltranstransferase | Dimethylallyl diphosphate + Isopentenyl diphosphate → Geranyl diphosphate + Diphosphate | cytosol | 2.5.1.1 | unknown genes and SOY_RS08050 | -
GRTT: Geranyltranstransferase | Geranyl diphosphate + Isopentenyl diphosphate → Farnesyl diphosphate + Diphosphate | cytosol | 2.5.1.10 | SOY_RS08050 and unknown genes | -
FRTT: Farnesyltranstransferase | Farnesyl diphosphate + Isopentenyl diphosphate → 2-trans,6-trans,10-trans-geranylgeranyl diphosphate(3-) + Diphosphate | cytosol | 2.5.1.29 | (SOY_RS19070 or SOY_RS13335) or SOY_RS19065 | -
FT: Farnesyltranstransferase (Trans, Trans, Cis-Geranylgeranyl Diphosphate-Generating) | Farnesyl diphosphate + Isopentenyl diphosphate → Diphosphate + trans,trans,cis-Geranylgeranyl diphosphate | cytosol | 2.5.1.- | SOY_RS15195 | -

Genes: SOY_RS08050, SOY_RS19070, SOY_RS13335, SOY_RS19065, SOY_RS15195